Arginine and proline metabolism in Gardnerella vaginalis
Subsystem of 2702.459 (emmamglass/bacterialvaginosis_interactions), a genome-scale metabolic model of Gardnerella vaginalis. It holds 12 reactions and 8 genes.
The model file names no subsystems; reactions are grouped by the subsystem or pathway that their identifiers have in BiGG, VMH, KEGG or MetaCyc, so a group may be only a fragment of its pathway.
Gene identifiers with a prefix, such as lcn:C270_02020, appear to be sequence matches in KEGG and can belong to other species.

reaction | equation | compartment | EC | gene rule | PMID
rxn00855_c: Acetyl-Coa:Putrescine N-Acetyltransferase | Putrescine + Acetyl-CoA => N-Acetylputrescine + CoA + H+ | cytosol | 2.3.1.57 | lcn:C270_02020 | -
rxn32253_c: L-erythro-4-Hydroxyglutamate:2-oxoglutarate aminotransferase | (2S,4R)-2-amino-4-hydroxypentanedioate + 2-Oxoglutarate <=> (2R)-2-hydroxy-4-oxopentanedioate + L-Glutamate | cytosol | 2.6.1.1, 2.6.1.23 | gva:HMPREF0424_1220 | -
rxn38123_c: ATP-L-glutamate 5-phosphotransferase | ATP + L-Glutamate <=> ADP + L-Glutamyl 5-phosphate | cytosol | 2.7.2.11 | gva:HMPREF0424_1221 | -
rxn34567_c: Glutamate-5-Semialdehyde Dehydrogenase, Glyoxysome | NADPH + H+ + L-Glutamyl 5-phosphate => NADP + L-Glutamate5-semialdehyde + Phosphate | cytosol | 1.2.1.41 | gva:HMPREF0424_1018 | -
rxn38142_c: 4-Guanidinobutanamide amidohydrolase | 4-Guanidinobutanamide + H2O => 4-Guanidinobutanoate + NH3 | cytosol | 3.5.1.4 | lagg:B0E33_10030 | -
rxn30397_c: HPROa | trans-4-Hydroxy-L-proline + NAD <=> 3-Hydroxy-L-1-pyrroline-5-carboxylate + NADH + 2 H+ | cytosol | 1.5.1.2 | gva:HMPREF0424_0647 | -
rxn30398_c: L-hydroxyproline dehydrogenase (NADP) | NADP + trans-4-Hydroxy-L-proline <=> NADPH + 2 H+ + 3-Hydroxy-L-1-pyrroline-5-carboxylate | cytosol | 1.5.1.2 | gva:HMPREF0424_0647 | -
rxn05124_c: rxn05124 | gamma-L-Glutamylputrescine + H2O + O2 => gamma-glutamyl-gamma-butyraldehyde + H2O2 + NH3 | cytosol | 1.4.3.-, 1.4.3.M3 | bac:BamMC406_5161 | -
rxn00394_c: L-Arginine amidinohydrolase | L-Arginine + H2O <=> Ornithine + Urea | cytosol | 3.5.3.1 | - | -
rxn00471_c: L-Ornithine Ammonia-Lyase (Cyclizing; L-Proline-Forming) | Ornithine => L-Proline + NH3 | cytosol | 4.3.1.12 | car:cauri_1343 | -
rxn38909_c: 1-pyrroline-5-carboxylate reductase | L-Proline + NADP <=> 1-Pyrroline-5-carboxylate + NADPH + 2 H+ | cytosol | 1.5.1.2 | gva:HMPREF0424_0647 | -
rxn38910_c: 1-pyrroline-5-carboxylate reductase | NAD + L-Proline <=> NADH + 2 H+ + 1-Pyrroline-5-carboxylate | cytosol | 1.5.1.2 | gva:HMPREF0424_0647 | -